One subsystem of L_lactis_3A (DriesClose/Validation-PaRMMoSaHN), a genome-scale metabolic model of an organism or community that the file does not name: 15 reactions and 3 genes.

1. Androsterone:NAD+ oxidoreductase, EC 1.1.1.213
   NAD + Androsterone <=> H+ + NADH + Androstanedione  (cytosol)
   Genes: EABAIN_01540

2. Androsterone:NADP+ oxidoreductase, EC 1.1.1.213
   NADP + Androsterone <=> H+ + NADPH + Androstanedione  (cytosol)
   Genes: EABAIN_01540

3. 3alpha,7alpha,12alpha-trihydroxy-5beta-cholanoyl-CoA:propanoyl-CoA C-acyltransferase, EC 2.3.1.176, 2.3.1.154
   Propionyl-CoA + Choloyl-CoA <=> CoA + 3alpha,7alpha,12alpha-Trihydroxy-5beta-24-oxocholestanoyl-CoA  (cytosol)
   Genes: EABAIN_09725

4. 3alpha,7alpha,24-trihydroxy-5beta-cholestanoyl-CoA hydro-lyase [3alpha,7alpha-dihydroxy-5beta-cholest-24-enoyl-CoA-forming], EC 4.2.1.107
   H2O + 3alpha,7alpha-Dihydroxy-5beta-cholest-24-enoyl-CoA <=> 3alpha,7alpha,24-Trihydroxy-5beta-cholestanoyl-CoA  (cytosol)
   Genes: EABAIN_04195

5. (24R,25R)-3alpha,7alpha,12alpha,24-tetrahydroxy-5beta-cholestanoyl-CoA hydro-lyase, EC 4.2.1.107
   3alpha,7alpha,12alpha,24-Tetrahydroxy-5beta-cholestanoyl-CoA <=> H2O + 3alpha,7alpha,12alpha-Trihydroxy-5beta-cholest-24-enoyl-CoA  (cytosol)
   Genes: EABAIN_04195

6. (24R,25R)-3alpha,7alpha,12alpha,24-tetrahydroxy-5beta-cholestanoyl-CoA hydro-lyase, EC 4.2.1.107
   (24R,25R)-3alpha,7alpha,12alpha,24-Tetrahydroxy-5beta-cholestan-26- oyl-CoA <=> H2O + 3alpha,7alpha,12alpha-Trihydroxy-5beta-cholest-24-enoyl-CoA  (cytosol)
   Genes: EABAIN_04195

7. 3alpha,7alpha-Dihydroxy-5beta-cholestane:NAD+ oxidoreductase (B-specific), EC 1.1.1.213
   NAD + 5beta-Cholestane-3alpha,7alpha-diol <=> H+ + NADH + 7alpha-Hydroxy-5beta-cholestan-3-one  (cytosol)
   Genes: EABAIN_01540

8. 3alpha,7alpha-Dihydroxy-5beta-cholestane:NADP+ oxidoreductase (B-specific), EC 1.1.1.213
   NADP + 5beta-Cholestane-3alpha,7alpha-diol <=> H+ + NADPH + 7alpha-Hydroxy-5beta-cholestan-3-one  (cytosol)
   Genes: EABAIN_01540

9. 3alpha,7alpha,12alpha-Trihydroxy-5beta-cholestane:NAD+ oxidoreductase (B-specific), EC 1.1.1.213
   NAD + 3alpha,7alpha,12alpha-Trihydroxycoprostane <=> H+ + NADH + 7alpha,12alpha-Dihydroxy-5beta-cholestan-3-one  (cytosol)
   Genes: EABAIN_01540

10. 3alpha,7alpha,12alpha-Trihydroxy-5beta-cholestane:NADP+ oxidoreductase (B-specific), EC 1.1.1.213
   NADP + 3alpha,7alpha,12alpha-Trihydroxycoprostane <=> H+ + NADPH + 7alpha,12alpha-Dihydroxy-5beta-cholestan-3-one  (cytosol)
   Genes: EABAIN_01540

11. 4,8,12-Trimethyltridecanoyl-CoA:propanoyl-CoA C2-4,8,12-trimethyltridecanoyltransferase, EC 2.3.1.176, 2.3.1.154
   Propionyl-CoA + 4,8,12-Trimethyltridecanoyl-CoA <=> CoA + 3-Oxopristanoyl-CoA  (cytosol)
   Genes: EABAIN_09725

12. 3alpha-hydroxy-5alpha-pregnan-20-one:NADP+ 3-oxidoreductase(A-specific), EC 1.1.1.213
   H+ + NADPH + 5alpha-Pregnane-3,20-dione <=> NADP + 3-alpha-OH DHP  (cytosol)
   Genes: EABAIN_01540

13. Propanoyl-CoA:acetyl-CoA C-acyltransferase, EC 2.3.1.176, 2.3.1.154
   Propionyl-CoA + Chenodeoxycholoyl-CoA <=> CoA + 3alpha,7alpha-Dihydroxy-5beta-24-oxocholestanoyl-CoA  (cytosol)
   Genes: EABAIN_09725

14. 3alpha,21-dihydroxy-5alpha-pregnan-20-one:NADP+ 3-oxidoreductase(A-specific), EC 1.1.1.213
   H+ + NADPH + Allopregnane-21-ol-3,20-dione <=> NADP + 5-alpha-THDOC  (cytosol)
   Genes: EABAIN_01540

15. 5alpha-pregnane-3alpha,20alpha-diol:NADP+ oxidoreductase(A-specific), EC 1.1.1.213
   H+ + NADPH + Allopregnan-20alpha-ol-3-one <=> NADP + Allopregnane-3alpha,20alpha-diol  (cytosol)
   Genes: EABAIN_01540

Genes: EABAIN_01540, EABAIN_09725, EABAIN_04195

Subsystem: bile acid biosynthesis, neutral pathway